# Pyrimidine metabolism - Anabaena sp. YBS01
KEGG pathway ann00240
Organism: Anabaena sp. YBS01 (Prokaryotes > Bacteria > Cyanobacteriota > Anabaena)
The steps and any description are KEGG's general ones. This genome's genes are matched to them by orthology.
Only part of this genome's gene assignments is listed here.
Class: Metabolism > Nucleotide metabolism

Reactions
* L-Glutamine => Carbamoyl phosphate. 2 ATP + L-Glutamine + HCO3- + H2O <=> 2 ADP + Orthophosphate + L-Glutamate + Carbamoyl phosphate (R00575, EC 6.3.5.5). Catalysed by carbamoyl-phosphate synthase large subunit: carB (EH233_15910); carbamoyl-phosphate synthase small subunit: carA (EH233_04185).
* N-Carbamoyl-L-aspartate <=> (S)-Dihydroorotate. (S)-Dihydroorotate + H2O <=> N-Carbamoyl-L-aspartate (R01993, EC 3.5.2.3). Catalysed by dihydroorotase: EH233_20745.
* dUDP <=> dUTP. ATP + dUDP <=> ADP + dUTP (R02331, EC 2.7.4.6). Catalysed by nucleoside-diphosphate kinase: EH233_11370.
* dUMP => dTMP. 5,10-Methylenetetrahydrofolate + dUMP + NADPH + H+ <=> Tetrahydrofolate + dTMP + NADP+ (R06613, EC 2.1.1.148). Catalysed by thymidylate synthase (FAD): thyX (EH233_10560).
* dTDP <=> dTTP. ATP + dTDP <=> ADP + dTTP (R02093, EC 2.7.4.6). Catalysed by nucleoside-diphosphate kinase: EH233_11370.
* 3-Oxopropanoate => 3-Hydroxypropanoate. 3-Hydroxypropanoate + NADP+ <=> 3-Oxopropanoate + NADPH + H+ (R09289, EC 1.1.1.-). Catalysed by 3-hydroxy acid dehydrogenase / malonic semialdehyde reductase: EH233_18910.
* UDP <=> UTP. ATP + UDP <=> ADP + UTP (R00156, EC 2.7.4.6). Catalysed by nucleoside-diphosphate kinase: EH233_11370.
* CTP <=> CDP. ATP + CDP <=> ADP + CTP (R00570, EC 2.7.4.6). Catalysed by nucleoside-diphosphate kinase: EH233_11370.
* Uracil => UMP. UMP + Diphosphate <=> Uracil + 5-Phospho-alpha-D-ribose 1-diphosphate (R00966, EC 2.4.2.9). Catalysed by pyrimidine operon attenuation protein / uracil phosphoribosyltransferase: pyrR (EH233_12370).
* UMP => Uridine. UMP + H2O <=> Uridine + Orthophosphate (R00963, EC 3.1.3.5). Catalysed by 5'/3'-nucleotidase: surE (EH233_20525); 5'-nucleotidase / UDP-sugar diphosphatase: EH233_03620.
* dUMP => Deoxyuridine. dUMP + H2O <=> Deoxyuridine + Orthophosphate (R02102, EC 3.1.3.5). Catalysed by 5'/3'-nucleotidase: surE; 5'-nucleotidase / UDP-sugar diphosphatase: EH233_03620.
* dTMP => Thymidine. dTMP + H2O <=> Thymidine + Orthophosphate (R01569, EC 3.1.3.5). Catalysed by 5'/3'-nucleotidase: surE; 5'-nucleotidase / UDP-sugar diphosphatase: EH233_03620.
* UTP => dUTP. dUTP + Thioredoxin disulfide + H2O <=> UTP + Thioredoxin (R02023, EC 1.17.4.2). Catalysed by ribonucleotide reductase, class II: nrdJ (EH233_08600).
* CMP => Cytidine. CMP + H2O <=> Cytidine + Orthophosphate (R00511, EC 3.1.3.5). Catalysed by 5'/3'-nucleotidase: surE; 5'-nucleotidase / UDP-sugar diphosphatase: EH233_03620.
* dCDP <=> dCTP. ATP + dCDP <=> ADP + dCTP (R02326, EC 2.7.4.6). Catalysed by nucleoside-diphosphate kinase: EH233_11370.
* dCMP => Deoxycytidine. dCMP + H2O <=> Deoxycytidine + Orthophosphate (R01664, EC 3.1.3.5). Catalysed by 5'/3'-nucleotidase: surE; 5'-nucleotidase / UDP-sugar diphosphatase: EH233_03620.
* 2'-Deoxy-5-hydroxymethylcytidine-5'-diphosphate => 2'-Deoxy-5-hydroxymethylcytidine-5'-triphosphate. 2'-Deoxy-5-hydroxymethylcytidine-5'-diphosphate + ATP <=> 2'-Deoxy-5-hydroxymethylcytidine-5'-triphosphate + ADP (R00139, EC 2.7.4.6). Catalysed by nucleoside-diphosphate kinase: EH233_11370.
* dCTP => dUTP. dCTP + H2O <=> dUTP + Ammonia (R02325, EC 3.5.4.13). Catalysed by dCTP deaminase: EH233_13645.
* CTP => dCTP. dCTP + Thioredoxin disulfide + H2O <=> CTP + Thioredoxin (R02022, EC 1.17.4.2). Catalysed by ribonucleotide reductase, class II: nrdJ.
* 3'-UMP => Uridine. 3'-UMP + H2O <=> Uridine + Orthophosphate (R01877, EC 3.1.3.6). Catalysed by 5'/3'-nucleotidase: surE.
* 3'-CMP => Cytidine. 3'-CMP + H2O <=> Cytidine + Orthophosphate (R02370, EC 3.1.3.6). Catalysed by 5'/3'-nucleotidase: surE.
